Cell wall biosynthesis in Streptococcus agalactiae MRI Z1 035
Subsystem of AGORA2 Streptococcus agalactiae MRI Z1 035, a genome-scale metabolic model of Streptococcus agalactiae MRI Z1 035, version 2.01. It holds 60 reactions and 34 genes.

1. R07384
   CMP + 2 proton + Plasmenylethanolamine <-> 1-Alkenyl-2-acylglycerol + CDP-ethanolamine(1-)  (cytosol)
   Genes: SAG0144_RS116340 or mraY [WP_000480020.1]

2. CDP-glycerol polyglycerophosphate glycerophosphotransferase
   N-Acetyl-beta-D-mannosaminyl-1,4-N-acetyl-D- glucosaminyldiphosphoundecaprenol + 45 CDPglycerol <-> 45 CMP + 45 proton + Prenol-45n teichoic acid  (cytosol)

3. D-alanine-polyphosphoribitol ligase
   45 D-alanine + 45 ATP + Prenol-45n teichoic acid -> 45 AMP + 45 Water + 45 Diphosphate + Prenol-45n teichoic acid-alanine substituted  (cytosol)
   Genes: (dltC [WP_000351975.1] or SAG0144_RS115190) and SAG0144_RS115180 and SAG0144_RS115195 and SAG0144_RS115185

4. Teichoic acid D-alanine substituted export
   Peptidoglycan polymer (n-1 subunits) + Prenol-45n teichoic acid-alanine substituted <-> glycerol teichoic acid (n=45), linked, D-ala substituted + Undecaprenyl phosphate  (cytosol)

5. UDP-N-acetylglucosamine:undecaprenylphosphate N-acetylglucosamine -1-phosphate transferase, EC 2.7.8.33
   UDP-N-acetyl-alpha-D-glucosamine(2-) + Undecaprenyl phosphate -> UMP + Undecaprenyl diphospho N-acetyl-glucosamine  (cytosol)
   Genes: SAG0144_RS119805

6. Minor teichoic acid synthesis (n=30)
   Water + 30 UDP-N-acetyl-D-galactosamine(2-) + 30 UDPglucose <-> minor teichoic acid (acetylgalactosamine glucose phosphate, n=30) + 30 UDP + 30 UMP  (cytosol)

7. phospho-N-acetylmuramoyl-pentapeptide-transferase (gamma-glutamate), EC 2.7.8.13
   UDP-N-acetylmuramoyl-L-alanyl-gamma-D-glutamyl-L-lysyl-D-alanyl-D-alanine + Undecaprenyl phosphate -> Undecaprenyl-diphospho-N-acetylmuramoyl-L-alanyl-gamma-D-glutamyl-L-lysyl-D-alanyl-D-alanine + UMP  (cytosol)
   Genes: mraY [WP_000480020.1] or SAG0144_RS116340

8. UDP-N-acetylglucosamine-N-acetylmuramyl-(pentapeptide)pyrophosphoryl-undecaprenol N-acetylglucosamine transferase, EC 2.4.1.227
   Undecaprenyl-diphospho-N-acetylmuramoyl-L-alanyl-gamma-D-glutamyl-L-lysyl-D-alanyl-D-alanine + UDP-N-acetyl-alpha-D-glucosamine(2-) -> proton + Undecaprenyl-diphospho-N-acetylmuramoyl-(N-acetylglucosamine)-L-alanyl-gamma-D-glutamyl-L-lysyl-D-alanyl-D-alanine + UDP  (cytosol)
   Genes: SAG0144_RS117105 or QOR44_RS02635 [WP_000516700.1]

9. glutamine synthetase (uaaGgla), EC 6.3.1.2
   ATP + Ammonium + Undecaprenyl-diphospho-N-acetylmuramoyl-(N-acetylglucosamine)-L-alanyl-gamma-D-glutamyl-L-lysyl-D-alanyl-D-alanine -> ADP + proton + hydrogenphosphate + Undecaprenyl-diphospho-N-acetylmuramoyl-(N-acetylglucosamine)-L-alanyl-D-isoglutaminyl-L-lysyl-D-alanyl-D-alanine  (cytosol)
   Genes: SAG0144_RS115315

10. phospho-N-acetylmuramoyl-pentapeptide-transferase (meso-2,6-diaminopimelate), EC 2.7.8.13
   Undecaprenyl phosphate + UDP-N-acetylmuramoyl-L-alanyl-D-glutamyl-meso-2,6-diaminopimeloyl-D-alanyl-D-alanine -> Undecaprenyl-diphospho-N-acetylmuramoyl-L-alanyl-D-glutamyl-meso-2,6-diaminopimeloyl-D-alanyl-D-alanine + UMP  (cytosol)
   Genes: mraY [WP_000480020.1] or SAG0144_RS116340

11. UDP-N-acetylglucosamine-N-acetylmuramyl-(pentapeptide)pyrophosphoryl-undecaprenol N-acetylglucosamine transferase, EC 2.4.1.227
   UDP-N-acetyl-alpha-D-glucosamine(2-) + Undecaprenyl-diphospho-N-acetylmuramoyl-L-alanyl-D-glutamyl-meso-2,6-diaminopimeloyl-D-alanyl-D-alanine -> proton + Undecaprenyl-diphospho-N-acetylmuramoyl-(N-acetylglucosamine)-L-ala-D-glu-meso-2,6-diaminopimeloyl-D-ala-D-ala + UDP  (cytosol)
   Genes: SAG0144_RS117105 or QOR44_RS02635 [WP_000516700.1]

12. glutamine synthetase (uaagmda), EC 6.3.1.2
   ATP + Ammonium + Undecaprenyl-diphospho-N-acetylmuramoyl-(N-acetylglucosamine)-L-ala-D-glu-meso-2,6-diaminopimeloyl-D-ala-D-ala -> ADP + proton + hydrogenphosphate + Undecaprenyl-diphospho-N-acetylmuramoyl-(N-acetylglucosamine)-L-alanyl-D-glutaminyl-meso-2,6-diaminopimeloyl-D-alanyl-D-alanine  (cytosol)
   Genes: SAG0144_RS115315

13. Peptidoglycan subunit synthesis
   Peptidoglycan polymer (n-1 subunits) + proton + Undecaprenyl-diphospho-N-acetylmuramoyl-(N-acetylglucosamine)-L-ala-D-glu-meso-2,6-diaminopimeloyl-D-ala-D-ala -> Peptidoglycan polymer (n subunits) + Carbon dioxide + Undecaprenyl diphosphate  (cytosol)
   Genes: SAG0144_RS116390 or SAG0144_RS120080 or SAG0144_RS114245

14. undecaprenyl-diphosphatase, EC 3.6.1.27
   Water + Undecaprenyl diphosphate -> proton + hydrogenphosphate + Undecaprenyl phosphate  (cytosol)
   Genes: WP_000905327.1 or SAG0144_RS119815

15. Teichoic acid glucose substituted export
   Peptidoglycan polymer (n-1 subunits) + Prenol-45n teichoic acid-glucose substituted <-> glycerol teichoic acid (n=45), linked, glucose substituted + Undecaprenyl phosphate  (cytosol)

16. Teichoic acid unsubstituted export
   Peptidoglycan polymer (n-1 subunits) + Prenol-45n teichoic acid <-> glycerol teichoic acid (n=45), linked, unsubstituted + Undecaprenyl phosphate  (cytosol)

17. Polyglycerol-phosphate alpha-glucosyltransferase
   Prenol-45n teichoic acid + 45 UDPglucose <-> 45 proton + Prenol-45n teichoic acid-glucose substituted + 45 UDP  (cytosol)

18. Ethanolamine ammonia-lyase, EC 4.3.1.7
   Ethanolamine -> Acetaldehyde + Ammonium  (cytosol)
   Genes: SAG0144_RS115990 or WP_000893937.1

19. glucosamine-1-phosphate N-acetyltransferase, EC 2.3.1.157
   Acetyl-CoA + D-Glucosamine 1-phosphate -> N-Acetyl-D-glucosamine 1-phosphate + Coenzyme A + proton  (cytosol)
   Genes: SAG0144_RS120560 and SAG0144_RS120560

20. glutamine synthetase (uaaAgld), EC 6.3.1.2
   ATP + Ammonium + Undecaprenyl-diphospho-N-acetylmuramoyl-(N-acetylglucosamine)-L-alanyl-D-glutamyl-L-lysyl-D-alanyl-D-alanine -> ADP + proton + hydrogenphosphate + Undecaprenyl-diphospho-N-acetylmuramoyl-(N-acetylglucosamine)-L-alanyl-D-glutaminyl-L-lysyl-D-alanyl-D-alanine  (cytosol)
   Genes: SAG0144_RS115315

21. Hexadecanoyl(palmitoyl)-glycerol-3-phosphate O-acyltransferase
   Glycerol 3-phosphate + fa6coa,Iso-C16:0 CoA Isohexadecanoyl-CoA <-> 1-hexadecanoyl-sn-glycerol 3-phosphate + Coenzyme A  (cytosol)
   Genes: WP_001021319.1 or (SAG0144_RS116120 and SAG0144_RS118720)

22. isoheptadecanoyl-UDP-glucosyltransferase (monoglucosyl)
   1,2-Diisoheptadecanoyl-sn-glycerol + UDPglucose <-> proton + Monoglucosyl-1,2 diisoheptadecanoylglycerol + UDP  (cytosol)

23. isoheptadecanoyl-UDP-glucosyltransferase (diglucosyl)
   Monoglucosyl-1,2 diisoheptadecanoylglycerol + UDPglucose <-> Diglucosyl-1,2 diisoheptadecanoylglycerol + proton + UDP  (cytosol)

24. isoheptadecanoyl-lipoteichoic acid synthesis (n=24), linked, unsubstituted, EC 2.7.8.12
   24 CDPglycerol + Diglucosyl-1,2 diisoheptadecanoylglycerol <-> 24 CMP + 24 proton + Isoheptadecanoyllipoteichoic acid (n=24), linked, unsubstituted  (cytosol)

25. Isoheptadecanoyl-lipoteichoic acid synthesis n=24 linked glucose substituted
   Isoheptadecanoyllipoteichoic acid (n=24), linked, unsubstituted + 24 UDPglucose <-> 24 proton + Isoheptadecanoyllipoteichoic acid (n=24), linked, glucose substituted + 24 UDP  (cytosol)

26. Isoheptadecanoyl-lipoteichoic acid synthesis n=24 unlinked D-alanine substituted
   24 D-alanine + 24 ATP + Isoheptadecanoyllipoteichoic acid (n=24), linked, unsubstituted -> 24 AMP + 24 Water + Isoheptadecanoyllipoteichoic acid (n=24), linked, D-alanine substituted + 24 Diphosphate  (cytosol)
   Genes: SAG0144_RS115195

27. isoheptadecanoyl-lipoteichoic acid synthesis (n=24), linked, N-acetylglucosamine substituted, EC 2.7.8.-
   Isoheptadecanoyllipoteichoic acid (n=24), linked, unsubstituted + 24 UDP-N-acetyl-alpha-D-glucosamine(2-) <-> 24 proton + Isoheptadecanoyllipoteichoic acid (n=24), linked, N-acetyl-D-glucosamine + 24 UDP  (cytosol)
   Genes: SAG0144_RS119805

28. phosphoglucosamine mutase, EC 5.4.2.10
   D-Glucosamine 1-phosphate <-> D-Glucosamine 6-phosphate  (cytosol)
   Genes: glmM [WP_000521427.1] or SAG0144_RS113120

29. Stearoyl-glycerol-3-phosphate O-acyltransferase
   Glycerol 3-phosphate + Stearoyl-CoA (n-C18:0CoA) -> 1-octadecanoyl-sn-glycerol 3-phosphate + Coenzyme A  (cytosol)
   Genes: WP_001021319.1 or (SAG0144_RS116120 and SAG0144_RS118720)

30. Stearoyl-UDP-glucosyltransferase monoglucosyl
   1,2-Diacyl-sn-glycerol (dioctadecanoyl, n-C18:0) + UDPglucose -> proton + Monoglucosyl-1,2 distearoylglycerol + UDP  (cytosol)

31. Stearoyl-UDP-glucosyltransferase diglucosyl
   Monoglucosyl-1,2 distearoylglycerol + UDPglucose -> Diglucosyl-1,2 distearoylglycerol + proton + UDP  (cytosol)

32. stearoyl-lipoteichoic acid synthesis (n=24), linked, unsubstituted, EC 2.7.8.12
   24 CDPglycerol + Diglucosyl-1,2 distearoylglycerol <-> 24 CMP + 24 proton + Stearoyllipoteichoic acid (n=24), linked, unsubstituted  (cytosol)

33. Stearoyl-lipoteichoic acsd synthesis n=24 linked glucose substituted
   Stearoyllipoteichoic acid (n=24), linked, unsubstituted + 24 UDPglucose <-> 24 proton + Stearoyllipoteichoic acid (n=24), linked, glucose substituted + 24 UDP  (cytosol)

34. Stearoyl-lipoteichoic acid synthesis n=24 unlinked D-alanine substituted
   24 D-alanine + 24 ATP + Stearoyllipoteichoic acid (n=24), linked, unsubstituted -> 24 AMP + 24 Water + 24 Diphosphate + Stearoyllipoteichoic acid (n=24), linked, D-alanine substituted  (cytosol)
   Genes: SAG0144_RS115195

35. stearoyl-lipoteichoic acid synthesis (n=24), linked, N-acetylglucosamine substituted, EC 2.7.8.-
   Stearoyllipoteichoic acid (n=24), linked, unsubstituted + 24 UDP-N-acetyl-alpha-D-glucosamine(2-) <-> 24 proton + Stearoyllipoteichoic acid (n=24), linked, N-acetyl-D-glucosamine + 24 UDP  (cytosol)
   Genes: SAG0144_RS119805

36. Tetradecanoyl-CoA(myristoyl)-glycerol-3-phosphate O-acyltransferase
   Glycerol 3-phosphate + Tetradecanoyl-CoA (n-C14:0CoA) <-> 1-tetradecanoyl-sn-glycerol 3-phosphate + Coenzyme A  (cytosol)
   Genes: WP_001021319.1 or (SAG0144_RS118720 and SAG0144_RS116120)

37. DTDP-4-Dehydrorhamnose 3, 5-Epimerase, EC 5.1.3.13
   dTDP-4-dehydro-6-deoxy-alpha-D-glucose(2-) -> dTDP-4-dehydro-6-deoxy-L-mannose(2-)  (cytosol)
   Genes: SAG0144_RS117800 or WP_000139163.1

38. anteisoheptadecanoyl-lipoteichoic acid synthesis (n=24), linked, unsubstituted, EC 2.7.8.12
   24 CDPglycerol + Diglucosyl-1,2 dianteisoheptadecanoylglycerol <-> Anteisoheptadecanoyllipoteichoic acid (n=24), linked, unsubstituted + 24 CMP + 24 proton  (cytosol)

39. Anteisoheptadecanoyl-lipoteichoic acid synthesis n=24 linked glucose substituted
   Anteisoheptadecanoyllipoteichoic acid (n=24), linked, unsubstituted + 24 UDPglucose <-> Anteisoheptadecanoyllipoteichoic acid (n=24), linked, glucose substituted + 24 proton + 24 UDP  (cytosol)

40. Anteisoheptadecanoyl-lipoteichoic acid synthesis n=24 unlinked D-alanine substituted
   Anteisoheptadecanoyllipoteichoic acid (n=24), linked, unsubstituted + 24 D-alanine + 24 ATP -> Anteisoheptadecanoyllipoteichoic acid (n=24), linked, D-alanine substituted + 24 AMP + 24 Water + 24 Diphosphate  (cytosol)
   Genes: SAG0144_RS115195

41. anteisoheptadecanoyl-lipoteichoic acid synthesis (n=24), linked, N-acetylglucosamine substituted, EC 2.7.8.-
   Anteisoheptadecanoyllipoteichoic acid (n=24), linked, unsubstituted + 24 UDP-N-acetyl-alpha-D-glucosamine(2-) <-> Anteisoheptadecanoyllipoteichoic acid (n=24), linked, N-acetyl-D-glucosamine + 24 proton + 24 UDP  (cytosol)
   Genes: SAG0144_RS119805

42. Myristoyl-lipoteichoic acid synthesis n=24 unlinked D-alanine substituted
   24 D-alanine + 24 ATP + Myristoyllipoteichoic acid (n=24), linked, unsubstituted -> 24 AMP + 24 Water + Myristoyllipoteichoic acid (n=24), linked, D-alanine substituted + 24 Diphosphate  (cytosol)
   Genes: SAG0144_RS115195

43. Palmitoyl-lipoteichoic acid synthesis n=24 unlinked D-alanine substituted
   24 D-alanine + 24 ATP + Palmitoyllipoteichoic acid (n=24), linked, unsubstituted -> 24 AMP + 24 Water + Palmitoyllipoteichoic acid (n=24), linked, D-alanine substituted + 24 Diphosphate  (cytosol)
   Genes: SAG0144_RS115195

44. Anteisopentadecanoyl-lipoteichoic acid synthesis n=24 unlinked D-alanine substituted
   Anteisopentadecanoyllipoteichoic acid (n=24), linked, unsubstituted + 24 D-alanine + 24 ATP -> Anteisopentadecanoyllipoteichoic acid (n=24), linked, D-alanine substituted + 24 AMP + 24 Water + 24 Diphosphate  (cytosol)
   Genes: SAG0144_RS115195

45. Isotetradecanoyl-lipoteichoic acid synthesis n=24 unlinked D-alanine substituted
   24 D-alanine + 24 ATP + Isotetradecanoyllipoteichoic acid (n=24), linked, unsubstituted -> 24 AMP + 24 Water + Isotetradecanoyllipoteichoic acid (n=24), linked, D-alanine substituted + 24 Diphosphate  (cytosol)
   Genes: SAG0144_RS115195

46. Isopentadecanoyl-lipoteichoic acid synthesis n=24 unlinked D-alanine substituted
   24 D-alanine + 24 ATP + Isopentadecanoyllipoteichoic acid (n=24), linked, unsubstituted -> 24 AMP + 24 Water + Isopentadecanoyllipoteichoic acid (n=24), linked, D-alanine substituted + 24 Diphosphate  (cytosol)
   Genes: SAG0144_RS115195

47. Isohexadecanoyl-lipoteichoic acid synthesis n=24 unlinked D-alanine substituted
   24 D-alanine + 24 ATP + Isohexadecanoyllipoteichoic acid (n=24), linked, unsubstituted -> 24 AMP + 24 Water + Isohexadecanoyllipoteichoic acid (n=24), linked, D-alanine substituted + 24 Diphosphate  (cytosol)
   Genes: SAG0144_RS115195

48. myristoyl-lipoteichoic acid synthesis (n=24), linked, N-acetylglucosamine substituted, EC 2.7.8.-
   Myristoyllipoteichoic acid (n=24), linked, unsubstituted + 24 UDP-N-acetyl-alpha-D-glucosamine(2-) <-> 24 proton + Myristoyllipoteichoic acid (n=24), linked, N-acetyl-D-glucosamine + 24 UDP  (cytosol)
   Genes: SAG0144_RS119805

49. palmitoyl-lipoteichoic acid synthesis (n=24), linked, N-acetylglucosamine substituted, EC 2.7.8.-
   Palmitoyllipoteichoic acid (n=24), linked, unsubstituted + 24 UDP-N-acetyl-alpha-D-glucosamine(2-) <-> 24 proton + Palmitoyllipoteichoic acid (n=24), linked, N-acetyl-D-glucosamine + 24 UDP  (cytosol)
   Genes: SAG0144_RS119805

50. anteisopentadecanoyl-lipoteichoic acid synthesis (n=24), linked, N-acetylglucosamine substituted, EC 2.7.8.-
   Anteisopentadecanoyllipoteichoic acid (n=24), linked, unsubstituted + 24 UDP-N-acetyl-alpha-D-glucosamine(2-) <-> Anteisopentadecanoyllipoteichoic acid (n=24), linked, N-acetyl-D-glucosamine + 24 proton + 24 UDP  (cytosol)
   Genes: SAG0144_RS119805

51. isotetradecanoyl-lipoteichoic acid synthesis (n=24), linked, N-acetylglucosamine substituted, EC 2.7.8.-
   Isotetradecanoyllipoteichoic acid (n=24), linked, unsubstituted + 24 UDP-N-acetyl-alpha-D-glucosamine(2-) <-> 24 proton + Isotetradecanoyllipoteichoic acid (n=24), linked, N-acetyl-D-glucosamine + 24 UDP  (cytosol)
   Genes: SAG0144_RS119805

52. isopentadecanoyl-lipoteichoic acid synthesis (n=24), linked, N-acetylglucosamine substituted, EC 2.7.8.-
   Isopentadecanoyllipoteichoic acid (n=24), linked, unsubstituted + 24 UDP-N-acetyl-alpha-D-glucosamine(2-) <-> 24 proton + Isopentadecanoyllipoteichoic acid (n=24), linked, N-acetyl-D-glucosamine + 24 UDP  (cytosol)
   Genes: SAG0144_RS119805

53. isohexadecanoyl-lipoteichoic acid synthesis (n=24), linked, N-acetylglucosamine substituted, EC 2.7.8.-
   Isohexadecanoyllipoteichoic acid (n=24), linked, unsubstituted + 24 UDP-N-acetyl-alpha-D-glucosamine(2-) <-> 24 proton + Isohexadecanoyllipoteichoic acid (n=24), linked, N-acetyl-D-glucosamine + 24 UDP  (cytosol)
   Genes: SAG0144_RS119805

54. UDP-N-acetylenolpyruvoylglucosamine reductase, EC 1.1.1.158
   proton + Nicotinamide adenine dinucleotide phosphate - reduced + UDP-N-acetyl-3-O-(1-carboxyvinyl)-D-glucosamine -> Nicotinamide adenine dinucleotide phosphate + UDP-N-acetylmuramate  (cytosol)
   Genes: SAG0144_RS118485 or murB [WP_000598027.1]

55. UDP-N-acetylmuramoyl-L-alanine synthetase, EC 6.3.2.8
   L-alanine + ATP + UDP-N-acetylmuramate -> ADP + proton + hydrogenphosphate + UDP-N-acetylmuramoyl-L-alanine  (cytosol)
   Genes: SAG0144_RS120900

56. UDP-N-acetylmuramoyl-L-alanyl-D-glutamate synthetase, EC 6.3.2.9
   ATP + D-Glutamate + UDP-N-acetylmuramoyl-L-alanine -> ADP + proton + hydrogenphosphate + UDP-N-acetylmuramoyl-L-alanyl-D-glutamate  (cytosol)
   Genes: WP_000849675.1 or SAG0144_RS117110

57. UDP-N-acetylmuramoyl-L-alanyl-D-glutamate:L-lysine ligase
   ATP + L-lysine + UDP-N-acetylmuramoyl-L-alanyl-D-glutamate <-> ADP + proton + hydrogenphosphate + UDP-N-acetylmuramoyl-L-alanyl-alpha-D-glutamyl-L-lysine  (cytosol)
   Genes: WP_000412413.1 or SAG0144_RS120125

58. UDP-N-acetylmuramoyl-L-alanyl-D-glutamyl-meso-2,6-diaminopimelate synthetase, EC 6.3.2.13
   meso-2,6-Diaminoheptanedioate + ATP + UDP-N-acetylmuramoyl-L-alanyl-D-glutamate -> ADP + proton + hydrogenphosphate + UDP-N-acetylmuramoyl-L-alanyl-D-gamma-glutamyl-meso-2,6-diaminopimelate  (cytosol)

59. UDP-N-acetylmuramoyl-L-alanyl-D-glutamyl-meso-2,6-diaminopimeloyl-D-alanyl-D-alanine synthetase, EC 6.3.2.15
   D-Alanyl-D-alanine + ATP + UDP-N-acetylmuramoyl-L-alanyl-D-gamma-glutamyl-meso-2,6-diaminopimelate -> ADP + proton + hydrogenphosphate + UDP-N-acetylmuramoyl-L-alanyl-D-glutamyl-meso-2,6-diaminopimeloyl-D-alanyl-D-alanine  (cytosol)

60. Undecaprenyl diphosphate synthase, EC 2.5.1.31
   Farnesyl diphosphate + 8 Isopentenyl diphosphate -> 8 Diphosphate + Undecaprenyl diphosphate  (cytosol)
   Genes: SAG0144_RS114820

Genes: SAG0144_RS119805, dltC, SAG0144_RS115190, SAG0144_RS115180, SAG0144_RS115195, SAG0144_RS115185, WP_000412413.1, SAG0144_RS120125, SAG0144_RS116340, mraY, SAG0144_RS115990, WP_000893937.1, SAG0144_RS120560, SAG0144_RS115315, WP_001021319.1, SAG0144_RS116120, SAG0144_RS118720, SAG0144_RS116390, SAG0144_RS120080, SAG0144_RS114245, glmM, SAG0144_RS113120, SAG0144_RS117800, WP_000139163.1, SAG0144_RS117105, QOR44_RS02635, WP_000849675.1, SAG0144_RS117110, SAG0144_RS120900, SAG0144_RS118485, murB, WP_000905327.1, SAG0144_RS119815, SAG0144_RS114820